One subsystem of GCF_964063385.1_Latilactobacillus_curvatus_J116_protein_gapfilled_noO2_appliedMedium (Shinzen31/content), a genome-scale metabolic model of an organism or community that the file does not name: 13 reactions and 11 genes.
The model file names no subsystems; reactions are grouped by the subsystem or pathway that their identifiers have in BiGG, VMH, KEGG or MetaCyc, so a group may be only a fragment of its pathway.

1. UDP-N-acetylmuramate:NADP+ oxidoreductase, EC 1.1.1.158, 1.3.1.98
   UDP-MurNAc + NADP <-> UDP-N-acetylglucosamine enolpyruvate + NADPH + H+  (cytosol)
   Genes: WP_367370490.1

2. D-Glucosamine 1-phosphate 1,6-phosphomutase, EC 5.4.2.10
   D-Glucosamine1-phosphate <-> D-Glucosamine phosphate  (cytosol)
   Genes: WP_308902814.1 or WP_076801898.1

3. N-Acetyl-D-glucosamine-6-phosphate amidohydrolase, EC 3.5.1.25
   N-Acetyl-D-glucosamine 6-phosphate + H2O <-> Acetate + D-Glucosamine phosphate  (cytosol)
   Genes: WP_035187159.1

4. D-glucosamine-6-phosphate aminohydrolase (ketol isomerizing), EC 3.5.99.6
   H2O + D-Glucosamine phosphate -> NH3 + D-fructose-6-phosphate  (cytosol)
   Genes: WP_056967058.1

5. N-acetylmuramate 6-phosphate hydro-lyase (N-acetyl-D-glucosamine 6-phosphate forming), EC 4.2.1.126
   MurNAc 6-phosphate + H2O <-> D-Lactate + H+ + N-Acetyl-D-glucosamine 6-phosphate  (cytosol)
   Genes: WP_052202710.1

6. Acetyl-CoA:D-glucosamine-1-phosphate N-acetyltransferase, EC 2.3.1.157
   Acetyl-CoA + D-Glucosamine1-phosphate -> N-Acetyl-D-glucosamine1-phosphate + CoA + H+  (cytosol)
   Genes: WP_076786521.1 and WP_076786521.1

7. UTP:N-acetyl-alpha-D-glucosamine-1-phosphate uridylyltransferase, EC 2.7.7.23
   UTP + N-Acetyl-D-glucosamine1-phosphate -> PPi + UDP-N-acetylglucosamine  (cytosol)
   Genes: WP_076786521.1 and WP_076786521.1

8. UDP-N-acetyl-D-glucosamine 2-epimerase, EC 3.2.1.183, 5.1.3.14
   H2O + UDP-N-acetylglucosamine -> N-Acetyl-D-mannosamine + UDP  (cytosol)
   Genes: WP_056966806.1

9. ATP:N-acyl-D-mannosamine 6-phosphotransferase, EC 2.7.1.60
   ATP + N-Acetyl-D-mannosamine -> N-Acetylmannosamine 6-phosphate + ADP + H+  (cytosol)
   Genes: WP_076787431.1

10. UDP-N-acetyl-D-glucosamine 2-epimerase, EC 5.1.3.14
   UDP-N-acetylglucosamine <-> UDP-N-acetyl-D-mannosamine  (cytosol)
   Genes: WP_056966806.1

11. Phosphoenolpyruvate:UDP-N-acetyl-D-glucosamine 1-carboxyvinyl-transferase, EC 2.5.1.7
   UDP-N-acetylglucosamine + Phosphoenolpyruvate -> Phosphate + UDP-N-acetylglucosamine enolpyruvate  (cytosol)
   Genes: WP_089542435.1 or WP_076787643.1

12. UDP-N-acetyl-D-glucosamine 4-epimerase, EC 5.1.3.2, 5.1.3.7
   UDP-N-acetylglucosamine <-> UDP-N-acetyl-D-galactosamine  (cytosol)

13. UDP-N-acetyl-D-glucosamine:chitin 4-beta-N-acetylglucosaminyl-transferase, EC 2.4.1.16
   UDP -> UDP-N-acetylglucosamine  (cytosol)

Subsystem: Amino sugar and nucleotide sugar metabolism